Cardiolipin Biosynthesis CL(i-12:0/17:0/17:0/i-19:0) (SMP0302651)

Organism: Mus musculus
Category: Metabolite Pathway / Metabolic

Summary
Cardiolipin (CL) is an important component of the inner mitochondrial membrane where it constitutes about 20% of the total lipid composition. It is essential for the optimal function of numerous enzymes that are involved in mitochondrial energy metabolism (Wikipedia). Cardiolipin biosynthesis occurs mainly in the mitochondria, but there also exists an alternative synthesis route for CDP-diacylglycerol that takes place in the endoplasmic reticulum. This second route may supplement this pathway. All membrane-localized enzymes are coloured dark green in the image. First, dihydroxyacetone phosphate (or glycerone phosphate) from glycolysis is used by the cytosolic enzyme glycerol-3-phosphate dehydrogenase [NAD(+)] to synthesize sn-glycerol 3-phosphate. Second, the mitochondrial outer membrane enzyme glycerol-3-phosphate acyltransferase esterifies an acyl-group to the sn-1 position of sn-glycerol 3-phosphate to form 1-acyl-sn-glycerol 3-phosphate (lysophosphatidic acid or LPA). Third, the enzyme 1-acyl-sn-glycerol-3-phosphate acyltransferase converts LPA into phosphatidic acid (PA or 1,2-diacyl-sn-glycerol 3-phosphate) by esterifying an acyl-group to the sn-2 position of the glycerol backbone. PA is then transferred to the inner mitochondrial membrane to continue cardiolipin synthesis. Fourth, magnesium-dependent phosphatidate cytidylyltransferase catalyzes the conversion of PA into CDP-diacylglycerol. Fifth, CDP-diacylglycerol--glycerol-3-phosphate 3-phosphatidyltransferase synthesizes phosphatidylglycerophosphate (PGP). Sixth, phosphatidylglycerophosphatase and protein-tyrosine phosphatase dephosphorylates PGP to form phosphatidylglycerol (PG). Last, cardiolipin synthase catalyzes the synthesis of cardiolipin by transferring a phosphatidyl group from a second CDP-diacylglycerol to PG. It requires a divalent metal cation cofactor.

References
PMID 3027100, PMID 3755721, PMID 3015943, PMID 1721057, PMID 16682971, PMID 16141072